One subsystem of AGORA2 Salmonella enterica subsp enterica serovar Enteritidis str SE15 1, a genome-scale metabolic model of Salmonella enterica subsp enterica serovar Enteritidis str SE15 1, version 2.01: 31 reactions and 56 genes.

- 2-Dehydro-3-deoxy-L-pentonate <=> glycolaldehyde + Pyruvate in the cytosol. 2-dehydro-3-deoxy-D-pentonate aldolase, encoded by WP_001198739.1.
- 2-Dehydro-3-deoxy-D-fuconate <=> (R)-lactaldehyde + Pyruvate in the cytosol. 2-Dehydro-3-deoxy-D-fuconate glycolaldehyde, encoded by WP_001198739.1.
- H+ + (R)-lactaldehyde + NADH <=> (R)-propane-1,2-diol + NAD+ in the cytosol. lacaldehyde reductase (R-propane-1,2-diol forming) (EC 1.1.1.77), encoded by WP_000013564.1 or SEEE151_RS32080 or WP_000009264.1.
- H+ + (R)-lactaldehyde + NADPH <=> (R)-propane-1,2-diol + NADP+ in the cytosol. Lacaldehyde reductase (R-propane-1,2-diol forming), NADPH (EC 1.1.1.21), encoded by SEEE151_RS38900.
- D-ribulose 5-phosphate(2-) <=> D-Arabinose 5-phosphate in the cytosol. arabinose-5-phosphate isomerase (EC 5.3.1.13), encoded by SEEE151_RS26455 or SEEE151_RS31855.
- D-Arabinose + ATP <=> ADP + D-Arabinose 5-phosphate + H+ in the cytosol. ATP:D-arabinose 5-phosphotransferase, encoded by SEEE151_RS44120.
- D-Altronate => 2-Dehydro-3-deoxy-D-gluconate + H2O in the cytosol. altronate hydrolase (EC 4.2.1.7), encoded by SEEE151_RS36470.
- 2-Dehydro-3-deoxy-D-gluconate + ATP => 2-Dehydro-3-deoxy-D-gluconate 6-phosphate + ADP + H+ in the cytosol. 2-dehydro-3-deoxygluconokinase (EC 2.7.1.178, 2.7.1.45), encoded by SEEE151_RS41135.
- 2-Dehydro-3-deoxy-D-gluconate + NAD+ <=> 2,5-Diketo-3-deoxy-D-gluconate + H+ + NADH in the cytosol. 2-deoxy-D-gluconate 3-dehydrogenase, encoded by WP_000602485.1 or SEEE151_RS31860.
- L-arabinose <=> L-Ribulose in the cytosol. L-arabinose isomerase (EC 5.3.1.4), encoded by (SEEE151_RS30040 or WP_000151703.1) or (SEEE151_RS27655 or SEEE151_RS38740 or WP_001170622.1 or SEEE151_RS42235 or SEEE151_RS39545).
- 2-Deoxy-D-gluconate + NAD+ <=> 3-Dehydro-2-deoxy-D-gluconate + H+ + NADH in the cytosol. 2-deoxy-D-gluconate 3-dehydrogenase, encoded by SEEE151_RS31860 or WP_000602485.1.
- D-ribose <=> D-ribulose in the cytosol. D ribose aldose ketose isomerase, encoded by SEEE151_RS39925.
- L-Galactono-1,4-lactone + O2 <=> L-ascorbate + Hydrogen peroxide + H+ in the cytosol. L-Galactono-1,4-lactone:oxygen 3-oxidoreductase, encoded by WP_000853982.1.
- D-gluconate + NAD+ <=> 5-Dehydro-D-gluconate + H+ + NADH in the cytosol. D-Gluconate:NAD+ 5-oxidoreductase, encoded by WP_000125686.1 or WP_000998685.1.
- gamma-D-Galactonolactone + H2O <=> D-Galactonate + H+ in the cytosol. D-Galactono-1,4-lactone hydroxyacylhydrolase, encoded by WP_000560527.1.
- ATP + D-Galacturonate <=> ADP + D-Galacturonate 1-phosphate in the cytosol. ATP:D-galacturonate 1-phosphotransferase, encoded by WP_000132082.1.
- D-glucuronate <=> D-Fructuronate in the cytosol. glucuronate isomerase (D-glucuronate) (EC 5.3.1.12), encoded by SEEE151_RS31260 or WP_000190182.1.
- D-Mannonate + NAD+ <=> D-Fructuronate + H+ + NADH in the cytosol. Mannonate oxidoreductase (EC 1.1.1.57), encoded by (SEEE151_RS31525 or SEEE151_RS42440 or WP_001181268.1 or SEEE151_RS31265) or (WP_000379526.1 or WP_000437138.1).
- D-Galacturonate <=> D-Tagaturonate in the cytosol. glucuronate isomerase (D-galacturonate) (EC 5.3.1.12), encoded by WP_000190182.1 or SEEE151_RS31260.
- 3-keto-L-gulonate-6-phosphate + H+ => CO2 + L-Xylulose 5-phosphate in the cytosol. 3-keto-L-gulonate 6-phosphate decarboxylase (EC 4.1.1.85), encoded by SEEE151_RS45155.
- L-Ribulose 5-phosphate <=> L-Xylulose 5-phosphate in the cytosol. L-ribulose-5-phosphate 3-epimerase (EC 5.1.3.22, 5.-.-.-), encoded by 925126.3.3537_38.peg or 925126.3.4530_37.peg or 925126.3.766_38.peg.
- D-Mannonate => 2-Dehydro-3-deoxy-D-gluconate + H2O in the cytosol. D-mannonate hydrolyase (EC 4.2.1.8), encoded by SEEE151_RS31270 or WP_000815479.1.
- ATP + D-ribulose 5-phosphate(2-) <=> ADP + H+ + D-Ribulose 1,5-bisphosphate in the cytosol. ATP:D-ribulose-5-phosphate 1-phosphotransferase (EC 2.7.1.19), encoded by WP_001274690.1 or SEEE151_RS34280.
- L-Ribulose 5-phosphate <=> D-xylulose 5-phosphate(2-) in the cytosol. L-ribulose-phosphate 4-epimerase (EC 5.1.3.4), encoded by WP_000888705.1 or WP_000893174.1 or SEEE151_RS30035 or WP_001170769.1.
- ATP + L-xylulose <=> ADP + H+ + L-Xylulose 1-phosphate in the cytosol. Rhamnulokinase (EC 2.7.1.5), encoded by SEEE151_RS27775 or WP_000143967.1.
- Undecaprenyl phosphate + UDP-D-galactose(2-) <=> alpha-D-Galactosyl-diphosphoundecaprenol + UMP in the cytosol. UDP galactose:undecaprenyl-phosphate galactose phosphotransferase, encoded by WP_000368707.1 or SEEE151_RS38750.
- UDPglucose <=> H2O + UDP-4-dehydro-6-deoxy-D-glucose in the cytosol. UDP-glucose 4,6-hydro-lyase (UDP-4-dehydro-6-deoxy-D-glucose-forming), encoded by WP_000815479.1 or SEEE151_RS31270.
- H2O + 2 NAD+ + UDPglucose <=> 3 H+ + 2 NADH + UDP-D-glucuronate in the cytosol. UDPglucoseNAD+ oxidoreductase (EC 1.1.1.22), encoded by WP_000704825.1 or SEEE151_RS38760.
- aldehydo-D-xylose <=> D-xylulose in the cytosol. xylose isomerase (EC 5.3.1.5), encoded by (WP_001149563.1 or SEEE151_RS41395) or (SEEE151_RS44370 or WP_000790036.1).
- 3-dehydro-L-gulonate + NADP+ <=> (4R,5S)-4,5,6-trihydroxy-2,3-dioxohexanoate + H+ + NADPH in the cytosol. 3-Dehydro-L-gulonate:NAD+ 2-oxidoreductase (EC 1.1.1.130), encoded by SEEE151_RS41430 or SEEE151_RS41430.
- (4R,5S)-4,5,6-trihydroxy-2,3-dioxohexanoate + H+ + NADH => 3-dehydro-L-gulonate + NAD+ in the cytosol. 2,3 dioxo-L-gulonate reductase (EC 1.1.1.-), encoded by SEEE151_RS41430 or SEEE151_RS41430.

Subsystem: Pentose and glucuronate interconversions